SRR9220573.asm1 (Gibbons-Lab/2021_microbiome_course_data): Inorganic polyphosphates metabolism
Organism: an organism or community that the file does not name
3 reactions and 2 genes.
The model file names no subsystems; reactions are grouped by the subsystem or pathway that their identifiers have in BiGG, VMH, KEGG or MetaCyc, so a group may be only a fragment of its pathway.

1. Inorganic diphosphatase (IDPh_1)
   H2O + Diphosphate => 2 Phosphate + H+  (cytosol)
   Genes: k141_23_28

2. Polyphosphate utilization  GDP dependent (PPK50_B)
   47 GDP + Polyphosphate 50 => 47 GTP + Inorganic triphosphate  (cytosol)
   Genes: k141_12_83

3. Polyphosphate kinase  PolyP synthesis (PPK50r)
   47 ATP + Inorganic triphosphate <=> 47 ADP + Polyphosphate 50  (cytosol)
   Genes: k141_12_83